Metabolic pathways - Pseudomonas sp. HS6 (part 2 of 9)
KEGG pathway pshs01100
Organism: Pseudomonas sp. HS6 (Prokaryotes > Bacteria > other Gammaproteobacteria > Pseudomonas)
Derived from the reference map by orthology, which does not show that the pathway is active here.

[Pentose phosphate pathway (Pentose phosphate cycle) (module M00004, complete in this genome)]
4) D-Ribulose 5-phosphate <=> D-Xylulose 5-phosphate (R01529, EC 5.1.3.1). Catalysed by ribulose-phosphate 3-epimerase: rpe (JJN09_20205).
5) From the product of step 3: D-Ribulose 5-phosphate <=> D-Ribose 5-phosphate. D-Ribose 5-phosphate <=> D-Ribulose 5-phosphate (R01056, EC 5.3.1.6). Catalysed by ribose 5-phosphate isomerase A: rpiA (JJN09_21505).
6) D-Ribose 5-phosphate + D-Xylulose 5-phosphate <=> Sedoheptulose 7-phosphate + D-Glyceraldehyde 3-phosphate. Sedoheptulose 7-phosphate + D-Glyceraldehyde 3-phosphate <=> D-Ribose 5-phosphate + D-Xylulose 5-phosphate (R01641, EC 2.2.1.1). Catalysed by transketolase: tkt (JJN09_20940).
7) Sedoheptulose 7-phosphate + D-Glyceraldehyde 3-phosphate <=> D-Erythrose 4-phosphate + D-Fructose 6-phosphate (R08575, EC 2.2.1.2). Catalysed by transaldolase: tal (JJN09_10655).
8) D-Erythrose 4-phosphate + D-Xylulose 5-phosphate <=> D-Fructose 6-phosphate + D-Glyceraldehyde 3-phosphate. D-Fructose 6-phosphate + D-Glyceraldehyde 3-phosphate <=> D-Erythrose 4-phosphate + D-Xylulose 5-phosphate (R01067, EC 2.2.1.1). Catalysed by transketolase: tkt.
9) D-Fructose 6-phosphate <=> alpha-D-Glucose 6-phosphate. alpha-D-Glucose 6-phosphate <=> D-Fructose 6-phosphate (R13199, EC 5.3.1.9). Catalysed by glucose-6-phosphate isomerase: pgi (JJN09_21745).
10) alpha-D-Glucose 6-phosphate <=> beta-D-Glucose 6-phosphate (R02739, EC 5.1.3.15, 5.3.1.9). Catalysed by glucose-6-phosphate 1-epimerase: JJN09_19700; glucose-6-phosphate isomerase: pgi.

[Valine/isoleucine biosynthesis, pyruvate => valine / 2-oxobutanoate => isoleucine (module M00019, complete in this genome)]
1) Pyruvate <=> (S)-2-Acetolactate. (S)-2-Acetolactate + CO2 <=> 2 Pyruvate (R00226, EC 2.2.1.6). Catalysed by acetolactate synthase I/II/III large subunit: JJN09_13850, JJN09_21620; acetolactate synthase I/III small subunit: ilvN (JJN09_21615).
2) (S)-2-Acetolactate <=> 3-Hydroxy-3-methyl-2-oxobutanoic acid (R05071, EC 1.1.1.86). Catalysed by ketol-acid reductoisomerase: ilvC (JJN09_21610).
3) 3-Hydroxy-3-methyl-2-oxobutanoic acid => (R)-2,3-Dihydroxy-3-methylbutanoate. (R)-2,3-Dihydroxy-3-methylbutanoate + NADP+ <=> 3-Hydroxy-3-methyl-2-oxobutanoic acid + NADPH + H+ (R04440, EC 1.1.1.86). Catalysed by ketol-acid reductoisomerase: ilvC.
- Alternative to steps 2-3: (S)-2-Acetolactate => (R)-2,3-Dihydroxy-3-methylbutanoate. (R)-2,3-Dihydroxy-3-methylbutanoate + NADP+ <=> (S)-2-Acetolactate + NADPH + H+ (R04439, EC 1.1.1.86). Catalysed by ketol-acid reductoisomerase: ilvC.
4) (R)-2,3-Dihydroxy-3-methylbutanoate <=> 3-Methyl-2-oxobutanoic acid. (R)-2,3-Dihydroxy-3-methylbutanoate <=> 3-Methyl-2-oxobutanoic acid + H2O (R04441, EC 4.2.1.9). Catalysed by dihydroxy-acid dehydratase: ilvD (JJN09_21390).
5) 3-Methyl-2-oxobutanoic acid <=> L-Valine. L-Valine + 2-Oxoglutarate <=> 3-Methyl-2-oxobutanoic acid + L-Glutamate (R01214, EC 2.6.1.42). Catalysed by branched-chain amino acid aminotransferase: JJN09_08490.
6) New starting compound: 2-Oxobutanoate <=> (S)-2-Aceto-2-hydroxybutanoate. Pyruvate + 2-Oxobutanoate <=> (S)-2-Aceto-2-hydroxybutanoate + CO2 (R08648, EC 2.2.1.6). Catalysed by acetolactate synthase I/II/III large subunit: JJN09_13850, JJN09_21620; acetolactate synthase I/III small subunit: ilvN.
7) (S)-2-Aceto-2-hydroxybutanoate <=> (R)-3-Hydroxy-3-methyl-2-oxopentanoate (R05069, EC 1.1.1.86). Catalysed by ketol-acid reductoisomerase: ilvC.
8) (R)-3-Hydroxy-3-methyl-2-oxopentanoate => (R)-2,3-Dihydroxy-3-methylpentanoate. (R)-2,3-Dihydroxy-3-methylpentanoate + NADP+ <=> (R)-3-Hydroxy-3-methyl-2-oxopentanoate + NADPH + H+ (R05068, EC 1.1.1.86). Catalysed by ketol-acid reductoisomerase: ilvC.
9) (R)-2,3-Dihydroxy-3-methylpentanoate <=> (S)-3-Methyl-2-oxopentanoic acid. (R)-2,3-Dihydroxy-3-methylpentanoate <=> (S)-3-Methyl-2-oxopentanoic acid + H2O (R05070, EC 4.2.1.9). Catalysed by dihydroxy-acid dehydratase: ilvD.
10) (S)-3-Methyl-2-oxopentanoic acid <=> L-Isoleucine. L-Isoleucine + 2-Oxoglutarate <=> (S)-3-Methyl-2-oxopentanoic acid + L-Glutamate (R02199, EC 2.6.1.42). Catalysed by branched-chain amino acid aminotransferase: JJN09_08490.

[Heme biosynthesis, plants and bacteria, glutamate => heme (module M00121, complete in this genome)]
1) L-Glutamate <=> L-Glutamyl-tRNA(Glu). tRNA(Glu) + L-Glutamate + ATP <=> L-Glutamyl-tRNA(Glu) + Diphosphate + AMP (R05578, EC 6.1.1.17). Catalysed by glutamyl-tRNA synthetase: JJN09_23435.
2) L-Glutamyl-tRNA(Glu) <=> (S)-4-Amino-5-oxopentanoate. L-Glutamyl-tRNA(Glu) + NADPH + H+ <=> (S)-4-Amino-5-oxopentanoate + tRNA(Glu) + NADP+ (R04109, EC 1.2.1.70). Catalysed by glutamyl-tRNA reductase: JJN09_27965.
3) (S)-4-Amino-5-oxopentanoate <=> 5-Aminolevulinate. 5-Aminolevulinate <=> (S)-4-Amino-5-oxopentanoate (R02272, EC 5.4.3.8). Catalysed by glutamate-1-semialdehyde 2,1-aminomutase: hemL (JJN09_22470).
4) 5-Aminolevulinate <=> Porphobilinogen. 2 5-Aminolevulinate <=> Porphobilinogen + 2 H2O (R00036, EC 4.2.1.24). Catalysed by porphobilinogen synthase: hemB (JJN09_09845), hemB (JJN09_18795).
5) Porphobilinogen <=> Hydroxymethylbilane. 4 Porphobilinogen + H2O <=> Hydroxymethylbilane + 4 Ammonia (R00084, EC 2.5.1.61). Catalysed by hydroxymethylbilane synthase: hemC (JJN09_18905).
6) Hydroxymethylbilane <=> Uroporphyrinogen III. Hydroxymethylbilane <=> Uroporphyrinogen III + H2O (R03165, EC 4.2.1.75). Catalysed by uroporphyrinogen-III synthase: JJN09_18900.
7) Uroporphyrinogen III <=> Coproporphyrinogen III. Uroporphyrinogen III <=> Coproporphyrinogen III + 4 CO2 (R03197, EC 4.1.1.37). Catalysed by uroporphyrinogen decarboxylase: hemE (JJN09_16405).
8) Coproporphyrinogen III <=> Protoporphyrinogen IX. Coproporphyrinogen III + Oxygen <=> Protoporphyrinogen IX + 2 CO2 + 2 H2O (R03220, EC 1.3.3.3). Catalysed by coproporphyrinogen III oxidase: hemF (JJN09_26055). Alternatively: Coproporphyrinogen III + 2 S-Adenosyl-L-methionine <=> Protoporphyrinogen IX + 2 CO2 + 2 L-Methionine + 2 5'-Deoxyadenosine (R06895, EC 1.3.98.3). Catalysed by oxygen-independent coproporphyrinogen III oxidase: hemN (JJN09_27050).
9) Protoporphyrinogen IX <=> Protoporphyrin. Protoporphyrinogen IX + 3 Acceptor <=> Protoporphyrin + 3 Reduced acceptor (R12605, EC 1.3.99.-). Catalysed by protoporphyrinogen IX oxidase: hemJ (JJN09_20125).
10) Protoporphyrin <=> Heme. Protoporphyrin + Fe2+ <=> Heme + 2 H+ (R00310, EC 4.98.1.1). Catalysed by protoporphyrin/coproporphyrin ferrochelatase: hemH (JJN09_28060).

[Histidine biosynthesis, PRPP => histidine (module M00026, complete in this genome)]
1) 5-Phospho-alpha-D-ribose 1-diphosphate <=> 1-(5-Phospho-D-ribosyl)-ATP. 1-(5-Phospho-D-ribosyl)-ATP + Diphosphate <=> ATP + 5-Phospho-alpha-D-ribose 1-diphosphate (R01071, EC 2.4.2.17). Catalysed by ATP phosphoribosyltransferase: JJN09_02980; ATP phosphoribosyltransferase regulatory subunit: JJN09_15830.
2) 1-(5-Phospho-D-ribosyl)-ATP <=> Phosphoribosyl-AMP. 1-(5-Phospho-D-ribosyl)-ATP + H2O <=> Phosphoribosyl-AMP + Diphosphate (R04035, EC 3.6.1.31). Catalysed by phosphoribosyl-ATP pyrophosphohydrolase: JJN09_16565.
3) Phosphoribosyl-AMP <=> 5-(5-Phospho-D-ribosylaminoformimino)-1-(5-phosphoribosyl)-imidazole-4-carboxamide. Phosphoribosyl-AMP + H2O <=> 5-(5-Phospho-D-ribosylaminoformimino)-1-(5-phosphoribosyl)-imidazole-4-carboxamide (R04037, EC 3.5.4.19). Catalysed by phosphoribosyl-AMP cyclohydrolase: hisI (JJN09_16560).
4) 5-(5-Phospho-D-ribosylaminoformimino)-1-(5-phosphoribosyl)-imidazole-4-carboxamide <=> N-(5'-Phospho-D-1'-ribulosylformimino)-5-amino-1-(5''-phospho-D-ribosyl)-4-imidazolecarboxamide (R04640, EC 5.3.1.16). Catalysed by phosphoribosylformimino-5-aminoimidazole carboxamide ribotide isomerase: hisA (JJN09_25275).
5) N-(5'-Phospho-D-1'-ribulosylformimino)-5-amino-1-(5''-phospho-D-ribosyl)-4-imidazolecarboxamide <=> D-erythro-1-(Imidazol-4-yl)glycerol 3-phosphate. N-(5'-Phospho-D-1'-ribulosylformimino)-5-amino-1-(5''-phospho-D-ribosyl)-4-imidazolecarboxamide + L-Glutamine <=> D-erythro-1-(Imidazol-4-yl)glycerol 3-phosphate + 1-(5'-Phosphoribosyl)-5-amino-4-imidazolecarboxamide + L-Glutamate (R04558, EC 4.3.2.10). Catalysed by imidazole glycerol-phosphate synthase subunit HisF: hisF (JJN09_25270); imidazole glycerol-phosphate synthase subunit HisH: hisH (JJN09_25285).
6) D-erythro-1-(Imidazol-4-yl)glycerol 3-phosphate <=> 3-(Imidazol-4-yl)-2-oxopropyl phosphate. D-erythro-1-(Imidazol-4-yl)glycerol 3-phosphate <=> 3-(Imidazol-4-yl)-2-oxopropyl phosphate + H2O (R03457, EC 4.2.1.19). Catalysed by imidazoleglycerol-phosphate dehydratase: hisB (JJN09_25290).
7) 3-(Imidazol-4-yl)-2-oxopropyl phosphate <=> L-Histidinol phosphate. L-Histidinol phosphate + 2-Oxoglutarate <=> 3-(Imidazol-4-yl)-2-oxopropyl phosphate + L-Glutamate (R03243, EC 2.6.1.9). Catalysed by histidinol-phosphate aminotransferase: JJN09_02970, JJN09_17610.
8) L-Histidinol phosphate <=> L-Histidinol. L-Histidinol phosphate + H2O <=> L-Histidinol + Orthophosphate (R03013, EC 3.1.3.15). Catalysed by histidinol-phosphatase: JJN09_21490, JJN09_28610.
9) L-Histidinol <=> L-Histidinal. L-Histidinol + NAD+ <=> L-Histidinal + NADH + H+ (R03012, EC 1.1.1.23). Catalysed by histidinol dehydrogenase: hisD (JJN09_02975).
10) L-Histidinal <=> L-Histidine. L-Histidinal + H2O + NAD+ <=> L-Histidine + NADH + H+ (R01163, EC 1.1.1.23). Catalysed by histidinol dehydrogenase: hisD.

[Methionine salvage pathway (module M00034, complete in this genome)]
1) L-Methionine <=> S-Adenosyl-L-methionine. Orthophosphate + Diphosphate + S-Adenosyl-L-methionine <=> ATP + L-Methionine + H2O (R00177, EC 2.5.1.6). Catalysed by S-adenosylmethionine synthetase: JJN09_20950.
2) S-Adenosyl-L-methionine <=> S-Adenosylmethioninamine. S-Adenosyl-L-methionine + H+ <=> S-Adenosylmethioninamine + CO2 (R00178, EC 4.1.1.50). Catalysed by S-adenosylmethionine decarboxylase: speD (JJN09_20155).
3) S-Adenosylmethioninamine <=> 5'-Methylthioadenosine. S-Adenosylmethioninamine + Putrescine <=> 5'-Methylthioadenosine + Spermidine (R01920, EC 2.5.1.16). Catalysed by spermidine synthase: speE (JJN09_28855).
4) 5'-Methylthioadenosine <=> 5-Methylthio-D-ribose. Reaction R01401. No gene is listed for this step.
5) 5-Methylthio-D-ribose <=> S-Methyl-5-thio-D-ribose 1-phosphate. Reaction R04143. No gene is listed for this step.
- Alternative to steps 4-5: 5'-Methylthioadenosine <=> S-Methyl-5-thio-D-ribose 1-phosphate. 5'-Methylthioadenosine + Orthophosphate <=> Adenine + S-Methyl-5-thio-D-ribose 1-phosphate (R01402, EC 2.4.2.28). Catalysed by purine-nucleoside/S-methyl-5'-thioadenosine phosphorylase / adenosine deaminase: pgeF (JJN09_21875).
6) S-Methyl-5-thio-D-ribose 1-phosphate <=> S-Methyl-5-thio-D-ribulose 1-phosphate (R04420, EC 5.3.1.23). Catalysed by methylthioribose-1-phosphate isomerase: mtnA (JJN09_17590).
7) S-Methyl-5-thio-D-ribulose 1-phosphate <=> 2,3-Diketo-5-methylthiopentyl-1-phosphate. S-Methyl-5-thio-D-ribulose 1-phosphate <=> 2,3-Diketo-5-methylthiopentyl-1-phosphate + H2O (R07392, EC 4.2.1.109). Catalysed by methylthioribulose-1-phosphate dehydratase: JJN09_28815.
8) 2,3-Diketo-5-methylthiopentyl-1-phosphate <=> 2-Hydroxy-3-keto-5-methylthiopentenyl-1-phosphate. Reaction R07393. No gene is listed for this step.
9) 2-Hydroxy-3-keto-5-methylthiopentenyl-1-phosphate <=> 1,2-Dihydroxy-5-(methylthio)pent-1-en-3-one. 2-Hydroxy-3-keto-5-methylthiopentenyl-1-phosphate + H2O <=> 1,2-Dihydroxy-5-(methylthio)pent-1-en-3-one + Orthophosphate (R07394, EC 3.1.3.87). Catalysed by 2-hydroxy-3-keto-5-methylthiopentenyl-1-phosphate phosphatase: JJN09_13460.
- Alternative to steps 8-9: 2,3-Diketo-5-methylthiopentyl-1-phosphate <=> 1,2-Dihydroxy-5-(methylthio)pent-1-en-3-one. 2,3-Diketo-5-methylthiopentyl-1-phosphate + H2O <=> 1,2-Dihydroxy-5-(methylthio)pent-1-en-3-one + Orthophosphate (R07395, EC 3.1.3.77). Catalysed by enolase-phosphatase E1: mtnC (JJN09_28825).
10) 1,2-Dihydroxy-5-(methylthio)pent-1-en-3-one <=> 4-Methylthio-2-oxobutanoic acid. 1,2-Dihydroxy-5-(methylthio)pent-1-en-3-one + Oxygen <=> 4-Methylthio-2-oxobutanoic acid + Formate (R07364, EC 1.13.11.54). Catalysed by 1,2-dihydroxy-3-keto-5-methylthiopentene dioxygenase: JJN09_28820.
11) 4-Methylthio-2-oxobutanoic acid <=> L-Methionine. 4-Methylthio-2-oxobutanoic acid + L-Glutamate <=> L-Methionine + 2-Oxoglutarate (R07396, EC 2.6.1.57). Catalysed by aromatic-amino-acid transaminase: JJN09_23415.

[Lysine biosynthesis, succinyl-DAP pathway, aspartate => lysine (module M00016, complete in this genome)]
1) L-Aspartate <=> 4-Phospho-L-aspartate. ATP + L-Aspartate <=> ADP + 4-Phospho-L-aspartate (R00480, EC 2.7.2.4). Catalysed by aspartate kinase: JJN09_14870.
2) 4-Phospho-L-aspartate <=> L-Aspartate 4-semialdehyde. L-Aspartate 4-semialdehyde + Orthophosphate + NADP+ <=> 4-Phospho-L-aspartate + NADPH + H+ (R02291, EC 1.2.1.11). Catalysed by aspartate-semialdehyde dehydrogenase: asd (JJN09_23515).
3) L-Aspartate 4-semialdehyde <=> (2S,4S)-4-Hydroxy-2,3,4,5-tetrahydrodipicolinate. L-Aspartate 4-semialdehyde + Pyruvate <=> (2S,4S)-4-Hydroxy-2,3,4,5-tetrahydrodipicolinate + H2O (R10147, EC 4.3.3.7). Catalysed by 4-hydroxy-tetrahydrodipicolinate synthase: JJN09_00505, JJN09_00785.
4) (2S,4S)-4-Hydroxy-2,3,4,5-tetrahydrodipicolinate <=> 2,3,4,5-Tetrahydrodipicolinate. 2,3,4,5-Tetrahydrodipicolinate + NAD+ + H2O <=> (2S,4S)-4-Hydroxy-2,3,4,5-tetrahydrodipicolinate + NADH + H+ (R04198, EC 1.17.1.8). Catalysed by 4-hydroxy-tetrahydrodipicolinate reductase: dapB (JJN09_03530). Alternatively: 2,3,4,5-Tetrahydrodipicolinate + NADP+ + H2O <=> (2S,4S)-4-Hydroxy-2,3,4,5-tetrahydrodipicolinate + NADPH + H+ (R04199, EC 1.17.1.8). Catalysed by 4-hydroxy-tetrahydrodipicolinate reductase: dapB.
5) 2,3,4,5-Tetrahydrodipicolinate <=> N-Succinyl-2-L-amino-6-oxoheptanedioate. Succinyl-CoA + 2,3,4,5-Tetrahydrodipicolinate + H2O <=> CoA + N-Succinyl-2-L-amino-6-oxoheptanedioate (R04365, EC 2.3.1.117). Catalysed by 2,3,4,5-tetrahydropyridine-2,6-dicarboxylate N-succinyltransferase: dapD (JJN09_01895).
6) N-Succinyl-2-L-amino-6-oxoheptanedioate <=> N-Succinyl-LL-2,6-diaminoheptanedioate. N-Succinyl-LL-2,6-diaminoheptanedioate + 2-Oxoglutarate <=> N-Succinyl-2-L-amino-6-oxoheptanedioate + L-Glutamate (R04475, EC 2.6.1.17). Catalysed by acetylornithine/N-succinyldiaminopimelate aminotransferase: JJN09_20445, JJN09_28210; N-succinyldiaminopimelate aminotransferase: dapC (JJN09_01870).
7) N-Succinyl-LL-2,6-diaminoheptanedioate <=> LL-2,6-Diaminoheptanedioate. N-Succinyl-LL-2,6-diaminoheptanedioate + H2O <=> Succinate + LL-2,6-Diaminoheptanedioate (R02734, EC 3.5.1.18). Catalysed by succinyl-diaminopimelate desuccinylase: dapE (JJN09_01920).
8) LL-2,6-Diaminoheptanedioate <=> meso-2,6-Diaminoheptanedioate (R02735, EC 5.1.1.7). Catalysed by diaminopimelate epimerase: JJN09_10000, dapF (JJN09_18965).
9) meso-2,6-Diaminoheptanedioate <=> L-Lysine. meso-2,6-Diaminoheptanedioate <=> L-Lysine + CO2 (R00451, EC 4.1.1.20). Catalysed by diaminopimelate decarboxylase: lysA (JJN09_10070), JJN09_12565, lysA (JJN09_18960).

[Cobalamin biosynthesis, cobyrinate a,c-diamide => cobalamin (module M00122, complete in this genome)]
1) Cob(II)yrinate a,c diamide <=> Adenosyl cobyrinate a,c diamide. 2 ATP + 2 Cob(II)yrinate a,c diamide + [Reduced NADPH---hemoprotein reductase] <=> 2 Triphosphate + 2 Adenosyl cobyrinate a,c diamide + [Oxidized NADPH---hemoprotein reductase] (R12184, EC 2.5.1.17). Catalysed by cob(I)alamin adenosyltransferase: JJN09_14090; cob(I)alamin adenosyltransferase: cobO (JJN09_24915).
2) Adenosyl cobyrinate a,c diamide <=> Adenosyl cobyrinate hexaamide. Adenosyl cobyrinate a,c diamide + 4 L-Glutamine + 4 ATP + 4 H2O <=> Adenosyl cobyrinate hexaamide + 4 L-Glutamate + 4 Orthophosphate + 4 ADP (R05225, EC 6.3.5.10). Catalysed by adenosylcobyric acid synthase: JJN09_24940.
3) Adenosyl cobyrinate hexaamide <=> Adenosyl cobinamide. ATP + Adenosyl cobyrinate hexaamide + (R)-1-Aminopropan-2-ol <=> ADP + Orthophosphate + Adenosyl cobinamide (R07302, EC 6.3.1.10). Catalysed by cobalamin biosynthesis protein CobC: JJN09_24935; adenosylcobinamide-phosphate synthase: JJN09_24930.
4) Adenosyl cobinamide <=> Adenosyl cobinamide phosphate. Adenosyl cobinamide + ATP <=> Adenosyl cobinamide phosphate + ADP (R05221, EC 2.7.1.156). Catalysed by adenosylcobinamide kinase / adenosylcobinamide-phosphate guanylyltransferase: cobU (JJN09_24945). Alternatively: Adenosyl cobinamide + GTP <=> Adenosyl cobinamide phosphate + GDP (R06558, EC 2.7.1.156). Catalysed by adenosylcobinamide kinase / adenosylcobinamide-phosphate guanylyltransferase: cobU.
- Alternative to steps 3-4: Adenosyl cobyrinate hexaamide <=> Adenosyl cobinamide phosphate. Adenosyl cobyrinate hexaamide + D-1-Aminopropan-2-ol O-phosphate + ATP <=> Adenosyl cobinamide phosphate + ADP + Orthophosphate (R06529, EC 6.3.1.10). Catalysed by cobalamin biosynthesis protein CobC: JJN09_24935; adenosylcobinamide-phosphate synthase: JJN09_24930.
5) Adenosyl cobinamide phosphate <=> Adenosine-GDP-cobinamide. Adenosyl cobinamide phosphate + GTP <=> Adenosine-GDP-cobinamide + Diphosphate (R05222, EC 2.7.7.62). Catalysed by adenosylcobinamide kinase / adenosylcobinamide-phosphate guanylyltransferase: cobU.
6) New starting compound: Dimethylbenzimidazole <=> N1-(5-Phospho-alpha-D-ribosyl)-5,6-dimethylbenzimidazole. Nicotinate D-ribonucleotide + Dimethylbenzimidazole <=> Nicotinate + N1-(5-Phospho-alpha-D-ribosyl)-5,6-dimethylbenzimidazole + H+ (R04148, EC 2.4.2.21). Catalysed by nicotinate-nucleotide--dimethylbenzimidazole phosphoribosyltransferase: cobT (JJN09_24950).
7) N1-(5-Phospho-alpha-D-ribosyl)-5,6-dimethylbenzimidazole <=> alpha-Ribazole. N1-(5-Phospho-alpha-D-ribosyl)-5,6-dimethylbenzimidazole + H2O <=> alpha-Ribazole + Orthophosphate (R04594, EC 3.1.3.73). Catalysed by alpha-ribazole phosphatase: JJN09_24955.
8) Adenosine-GDP-cobinamide + alpha-Ribazole <=> Cobamide coenzyme. Cobamide coenzyme + GMP <=> Adenosine-GDP-cobinamide + alpha-Ribazole (R05223, EC 2.7.8.26). Catalysed by adenosylcobinamide-GDP ribazoletransferase: JJN09_24960.

[Pimeloyl-ACP biosynthesis, BioC-BioH pathway, malonyl-ACP => pimeloyl-ACP (module M00572, complete in this genome)]
1) Malonyl-[acyl-carrier protein] <=> Malonyl-[acp] methyl ester. S-Adenosyl-L-methionine + Malonyl-[acyl-carrier protein] <=> S-Adenosyl-L-homocysteine + Malonyl-[acp] methyl ester (R09543, EC 2.1.1.197). Catalysed by malonyl-CoA O-methyltransferase: bioC (JJN09_20490).
2) Malonyl-[acp] methyl ester <=> 3-Ketoglutaryl-[acp] methyl ester. Malonyl-[acp] methyl ester + Malonyl-[acyl-carrier protein] <=> 3-Ketoglutaryl-[acp] methyl ester + CO2 + Acyl-carrier protein (R10115, EC 2.3.1.179, 2.3.1.41). Catalysed by 3-oxoacyl-[acyl-carrier-protein] synthase I: JJN09_16360, fabB; 3-oxoacyl-[acyl-carrier-protein] synthase II: JJN09_16375, fabF.
3) 3-Ketoglutaryl-[acp] methyl ester <=> 3-Hydroxyglutaryl-[acp] methyl ester. 3-Ketoglutaryl-[acp] methyl ester + NADPH + H+ <=> 3-Hydroxyglutaryl-[acp] methyl ester + NADP+ (R10116, EC 1.1.1.100). Catalysed by 3-oxoacyl-[acyl-carrier protein] reductase: JJN09_13680, JJN09_15175, fabG, JJN09_27365.
4) 3-Hydroxyglutaryl-[acp] methyl ester <=> Enoylglutaryl-[acp] methyl ester. 3-Hydroxyglutaryl-[acp] methyl ester <=> Enoylglutaryl-[acp] methyl ester + H2O (R10117, EC 4.2.1.59). Catalysed by 3-hydroxyacyl-[acyl-carrier-protein] dehydratase: fabZ.
5) Enoylglutaryl-[acp] methyl ester <=> Glutaryl-[acp] methyl ester. Enoylglutaryl-[acp] methyl ester + NADPH + H+ <=> Glutaryl-[acp] methyl ester + NADP+ (R10118, EC 1.3.1.10). Catalysed by enoyl-[acyl-carrier protein] reductase I: JJN09_11725.
6) Glutaryl-[acp] methyl ester <=> 3-Ketopimeloyl-[acp] methyl ester. Glutaryl-[acp] methyl ester + Malonyl-[acyl-carrier protein] <=> 3-Ketopimeloyl-[acp] methyl ester + CO2 + Acyl-carrier protein (R10119, EC 2.3.1.179, 2.3.1.41). Catalysed by 3-oxoacyl-[acyl-carrier-protein] synthase I: JJN09_16360, fabB; 3-oxoacyl-[acyl-carrier-protein] synthase II: JJN09_16375, fabF.
7) 3-Ketopimeloyl-[acp] methyl ester <=> 3-Hydroxypimeloyl-[acp] methyl ester. 3-Ketopimeloyl-[acp] methyl ester + NADPH + H+ <=> 3-Hydroxypimeloyl-[acp] methyl ester + NADP+ (R10120, EC 1.1.1.100). Catalysed by 3-oxoacyl-[acyl-carrier protein] reductase: JJN09_13680, JJN09_15175, fabG, JJN09_27365.
8) 3-Hydroxypimeloyl-[acp] methyl ester <=> Enoylpimeloyl-[acp] methyl ester. 3-Hydroxypimeloyl-[acp] methyl ester <=> Enoylpimeloyl-[acp] methyl ester + H2O (R10121, EC 4.2.1.59). Catalysed by 3-hydroxyacyl-[acyl-carrier-protein] dehydratase: fabZ.
9) Enoylpimeloyl-[acp] methyl ester <=> Pimeloyl-[acyl-carrier protein] methyl ester. Enoylpimeloyl-[acp] methyl ester + NADPH + H+ <=> Pimeloyl-[acyl-carrier protein] methyl ester + NADP+ (R10122, EC 1.3.1.10). Catalysed by enoyl-[acyl-carrier protein] reductase I: JJN09_11725.
10) Pimeloyl-[acyl-carrier protein] methyl ester <=> Pimeloyl-[acyl-carrier protein]. Pimeloyl-[acyl-carrier protein] methyl ester + H2O <=> Pimeloyl-[acyl-carrier protein] + Methanol (R09725, EC 3.1.1.85). Catalysed by pimeloyl-[acyl-carrier protein] methyl ester esterase: JJN09_20495.

[Riboflavin biosynthesis, plants and bacteria, GTP => riboflavin/FMN/FAD (module M00125, complete in this genome)]
1) GTP <=> 2,5-Diamino-6-(5-phospho-D-ribosylamino)pyrimidin-4(3H)-one. GTP + 4 H2O <=> Formate + 2,5-Diamino-6-(5-phospho-D-ribosylamino)pyrimidin-4(3H)-one + 2 Orthophosphate (R00425, EC 3.5.4.25). Catalysed by GTP cyclohydrolase II: ribA (JJN09_22825); 3,4-dihydroxy 2-butanone 4-phosphate synthase / GTP cyclohydrolase II: JJN09_22855, JJN09_26575.
2) 2,5-Diamino-6-(5-phospho-D-ribosylamino)pyrimidin-4(3H)-one <=> 5-Amino-6-(5'-phosphoribosylamino)uracil. 2,5-Diamino-6-(5-phospho-D-ribosylamino)pyrimidin-4(3H)-one + H2O <=> 5-Amino-6-(5'-phosphoribosylamino)uracil + Ammonia (R03459, EC 3.5.4.26). Catalysed by diaminohydroxyphosphoribosylaminopyrimidine deaminase / 5-amino-6-(5-phosphoribosylamino)uracil reductase: ribD (JJN09_22865).
3) 5-Amino-6-(5'-phosphoribosylamino)uracil <=> 5-Amino-6-(5'-phospho-D-ribitylamino)uracil. 5-Amino-6-(5'-phospho-D-ribitylamino)uracil + NADP+ <=> 5-Amino-6-(5'-phosphoribosylamino)uracil + NADPH + H+ (R03458, EC 1.1.1.193). Catalysed by diaminohydroxyphosphoribosylaminopyrimidine deaminase / 5-amino-6-(5-phosphoribosylamino)uracil reductase: ribD.
4) 5-Amino-6-(5'-phospho-D-ribitylamino)uracil <=> 5-Amino-6-(1-D-ribitylamino)uracil. 5-Amino-6-(5'-phospho-D-ribitylamino)uracil + H2O <=> 5-Amino-6-(1-D-ribitylamino)uracil + Orthophosphate (R07280, EC 3.1.3.104). Catalysed by FMN hydrolase / 5-amino-6-(5-phospho-D-ribitylamino)uracil phosphatase: JJN09_18980.
5) New starting compound: D-Ribulose 5-phosphate <=> L-3,4-Dihydroxybutan-2-one 4-phosphate. D-Ribulose 5-phosphate <=> L-3,4-Dihydroxybutan-2-one 4-phosphate + Formate (R07281, EC 4.1.99.12). Catalysed by 3,4-dihydroxy 2-butanone 4-phosphate synthase / GTP cyclohydrolase II: JJN09_22855, JJN09_26575.
6) 5-Amino-6-(1-D-ribitylamino)uracil + L-3,4-Dihydroxybutan-2-one 4-phosphate <=> 6,7-Dimethyl-8-(D-ribityl)lumazine. 5-Amino-6-(1-D-ribitylamino)uracil + L-3,4-Dihydroxybutan-2-one 4-phosphate <=> 6,7-Dimethyl-8-(D-ribityl)lumazine + 2 H2O + Orthophosphate (R04457, EC 2.5.1.78). Catalysed by 6,7-dimethyl-8-ribityllumazine synthase: JJN09_14855, ribE (JJN09_22850).
7) 6,7-Dimethyl-8-(D-ribityl)lumazine <=> Riboflavin. 2 6,7-Dimethyl-8-(D-ribityl)lumazine <=> Riboflavin + 5-Amino-6-(1-D-ribitylamino)uracil (R00066, EC 2.5.1.9). Catalysed by riboflavin synthase: JJN09_22860.
8) Riboflavin <=> FMN. ATP + Riboflavin <=> ADP + FMN (R00549, EC 2.7.1.26). Catalysed by riboflavin kinase / FMN adenylyltransferase: ribF (JJN09_21965).
9) FMN <=> FAD. ATP + FMN <=> Diphosphate + FAD (R00161, EC 2.7.7.2). Catalysed by riboflavin kinase / FMN adenylyltransferase: ribF.

[Leucine degradation, leucine => acetoacetate + acetyl-CoA (module M00036, complete in this genome)]
1) L-Leucine <=> 4-Methyl-2-oxopentanoate. L-Leucine + 2-Oxoglutarate <=> 4-Methyl-2-oxopentanoate + L-Glutamate (R01090, EC 2.6.1.42). Catalysed by branched-chain amino acid aminotransferase: JJN09_08490.
2) 4-Methyl-2-oxopentanoate + Enzyme N6-(lipoyl)lysine => [Dihydrolipoyllysine-residue (2-methylpropanoyl)transferase] S-(3-methylbutanoyl)dihydrolipoyllysine. 4-Methyl-2-oxopentanoate + Thiamin diphosphate <=> 3-Methyl-1-hydroxybutyl-ThPP + CO2 (R07601, EC 1.2.4.4). Catalysed by 2-oxoisovalerate dehydrogenase E1 component subunit alpha: JJN09_08470; 2-oxoisovalerate dehydrogenase E1 component subunit beta: JJN09_08475. Then: 3-Methyl-1-hydroxybutyl-ThPP + Enzyme N6-(lipoyl)lysine <=> [Dihydrolipoyllysine-residue (2-methylpropanoyl)transferase] S-(3-methylbutanoyl)dihydrolipoyllysine + Thiamin diphosphate (R07602, EC 1.2.4.4). Catalysed by 2-oxoisovalerate dehydrogenase E1 component subunit alpha: JJN09_08470; 2-oxoisovalerate dehydrogenase E1 component subunit beta: JJN09_08475.
3) [Dihydrolipoyllysine-residue (2-methylpropanoyl)transferase] S-(3-methylbutanoyl)dihydrolipoyllysine <=> 3-Methylbutanoyl-CoA + Enzyme N6-(dihydrolipoyl)lysine. 3-Methylbutanoyl-CoA + Enzyme N6-(dihydrolipoyl)lysine <=> CoA + [Dihydrolipoyllysine-residue (2-methylpropanoyl)transferase] S-(3-methylbutanoyl)dihydrolipoyllysine (R04097, EC 2.3.1.168). Catalysed by 2-oxoisovalerate dehydrogenase E2 component (dihydrolipoyl transacylase): JJN09_08480.
4) Enzyme N6-(dihydrolipoyl)lysine <=> Enzyme N6-(lipoyl)lysine. Reaction R07618 (lpdA), as in step 6 of module M00009.
5) From the product of step 3: 3-Methylbutanoyl-CoA <=> 3-Methylcrotonyl-CoA. 3-Methylbutanoyl-CoA + FAD <=> 3-Methylcrotonyl-CoA + FADH2 (R04095, EC 1.3.8.4, 1.3.8.7). Catalysed by acyl-CoA dehydrogenase: JJN09_09315, JJN09_27070; isovaleryl-CoA dehydrogenase: JJN09_09350.
6) 3-Methylcrotonyl-CoA <=> 3-Methylglutaconyl-CoA. ATP + 3-Methylcrotonyl-CoA + HCO3- <=> ADP + Orthophosphate + 3-Methylglutaconyl-CoA (R04138, EC 6.4.1.4). Catalysed by 3-methylcrotonyl-CoA carboxylase alpha subunit: JJN09_09365; 3-methylcrotonyl-CoA carboxylase beta subunit: JJN09_09355.
7) 3-Methylglutaconyl-CoA <=> (S)-3-Hydroxy-3-methylglutaryl-CoA. (S)-3-Hydroxy-3-methylglutaryl-CoA <=> 3-Methylglutaconyl-CoA + H2O (R02085, EC 4.2.1.18). Catalysed by methylglutaconyl-CoA hydratase: JJN09_09360.
8) (S)-3-Hydroxy-3-methylglutaryl-CoA <=> Acetoacetate. (S)-3-Hydroxy-3-methylglutaryl-CoA <=> Acetyl-CoA + Acetoacetate (R01360, EC 4.1.3.4). Catalysed by hydroxymethylglutaryl-CoA lyase: JJN09_09330.

[Ubiquinone biosynthesis, prokaryotes, chorismate (+ polyprenyl-PP) => ubiquinol (module M00117, complete in this genome)]
1) Chorismate <=> 4-Hydroxybenzoate. 4-Hydroxybenzoate + Pyruvate <=> Chorismate (R01302, EC 4.1.3.40). Catalysed by chorismate lyase: JJN09_03780, JJN09_19625.
2) 4-Hydroxybenzoate + all-trans-Polyprenyl diphosphate <=> 4-Hydroxy-3-polyprenylbenzoate. all-trans-Polyprenyl diphosphate + 4-Hydroxybenzoate <=> 4-Hydroxy-3-polyprenylbenzoate + Diphosphate (R05000, EC 2.5.1.39). Catalysed by 4-hydroxybenzoate polyprenyltransferase: ubiA (JJN09_19630).
3) 4-Hydroxy-3-polyprenylbenzoate <=> 2-Polyprenylphenol. 2-Polyprenylphenol + CO2 <=> 4-Hydroxy-3-polyprenylbenzoate (R04985, EC 4.1.1.98). Catalysed by 4-hydroxy-3-polyprenylbenzoate decarboxylase: ubiD (JJN09_18740); flavin prenyltransferase: JJN09_08355, ubiX (JJN09_22670).
4) 2-Polyprenylphenol <=> 2-Polyprenyl-6-hydroxyphenol. 2-Polyprenylphenol + NADPH + H+ + Oxygen <=> 2-Polyprenyl-6-hydroxyphenol + NADP+ + H2O (R08768, EC 1.14.13.240). Catalysed by 2-polyprenylphenol 6-hydroxylase: JJN09_18635.
5) 2-Polyprenyl-6-hydroxyphenol <=> 2-Polyprenyl-6-methoxyphenol. 2-Polyprenyl-6-hydroxyphenol + S-Adenosyl-L-methionine <=> 2-Polyprenyl-6-methoxyphenol + S-Adenosyl-L-homocysteine (R08769, EC 2.1.1.222). Catalysed by 2-polyprenyl-6-hydroxyphenyl methylase / 3-demethylubiquinone-9 3-methyltransferase: JJN09_17580.
6) 2-Polyprenyl-6-methoxyphenol <=> 2-Methoxy-6-all-trans-polyprenyl-1,4-benzoquinol. 2-Polyprenyl-6-methoxyphenol + Oxygen <=> 2-Methoxy-6-all-trans-polyprenyl-1,4-benzoquinol + H2O (R12658, EC 1.14.13.-). Catalysed by 2-octaprenyl-6-methoxyphenol hydroxylase: ubiH (JJN09_18645).
7) 2-Methoxy-6-all-trans-polyprenyl-1,4-benzoquinol <=> 5-Methoxy-2-methyl-3-(all-trans-polyprenyl)benzene-1,4-diol. S-Adenosyl-L-methionine + 2-Methoxy-6-all-trans-polyprenyl-1,4-benzoquinol <=> S-Adenosyl-L-homocysteine + 5-Methoxy-2-methyl-3-(all-trans-polyprenyl)benzene-1,4-diol (R09737, EC 2.1.1.201). Catalysed by demethylmenaquinone methyltransferase / 2-methoxy-6-polyprenyl-1,4-benzoquinol methylase: ubiE (JJN09_16545).
8) 5-Methoxy-2-methyl-3-(all-trans-polyprenyl)benzene-1,4-diol <=> 3-Demethylubiquinol. 5-Methoxy-2-methyl-3-(all-trans-polyprenyl)benzene-1,4-diol + Reduced acceptor + Oxygen <=> 3-Demethylubiquinol + Acceptor + H2O (R12067, EC 1.14.99.60). Catalysed by 3-demethoxyubiquinol 3-hydroxylase: coq7 (JJN09_20150).
9) 3-Demethylubiquinol <=> Ubiquinol. S-Adenosyl-L-methionine + 3-Demethylubiquinol <=> S-Adenosyl-L-homocysteine + Ubiquinol (R12657, EC 2.1.1.64). Catalysed by 2-polyprenyl-6-hydroxyphenyl methylase / 3-demethylubiquinone-9 3-methyltransferase: JJN09_17580.

[Lysine degradation, bacteria, L-lysine => glutarate => succinate/acetyl-CoA (module M00957, complete in this genome)]
1) L-Lysine <=> 5-Aminopentanamide. L-Lysine + Oxygen <=> 5-Aminopentanamide + CO2 + H2O (R00449, EC 1.13.12.2). Catalysed by lysine 2-monooxygenase: JJN09_20390.
2) 5-Aminopentanamide <=> 5-Aminopentanoate. 5-Aminopentanamide + H2O <=> 5-Aminopentanoate + Ammonia (R02273, EC 3.5.1.30). Catalysed by 5-aminopentanamidase: JJN09_20395.
3) 5-Aminopentanoate <=> 5-Oxopentanoate. 5-Aminopentanoate + 2-Oxoglutarate <=> 5-Oxopentanoate + L-Glutamate (R02274, EC 2.6.1.48). Catalysed by 4-aminobutyrate aminotransferase / (S)-3-amino-2-methylpropionate transaminase / 5-aminovalerate transaminase: JJN09_13455; 5-aminovalerate/4-aminobutyrate aminotransferase: gabT (JJN09_27620).
4) 5-Oxopentanoate <=> Glutarate. 5-Oxopentanoate + NAD+ + H2O <=> Glutarate + NADH + H+ (R02401, EC 1.2.1.20). Catalysed by succinate-semialdehyde dehydrogenase / glutarate-semialdehyde dehydrogenase: JJN09_07675, gabD (JJN09_27615).
5) Glutarate + 2-Oxoglutarate <=> (S)-2-Hydroxyglutarate + Succinate. Reaction R12216. No gene is listed for this step.
6) (S)-2-Hydroxyglutarate <=> 2-Oxoglutarate. Reaction R12217. No gene is listed for this step.
7) From the product of step 4: Glutarate <=> Glutaryl-CoA. Glutarate + Succinyl-CoA <=> Glutaryl-CoA + Succinate (R13035, EC 2.8.3.-). Catalysed by glutaryl-CoA transferase: JJN09_26525.
8) Glutaryl-CoA <=> Crotonoyl-CoA. Glutaryl-CoA + Electron-transferring flavoprotein <=> Crotonoyl-CoA + Reduced electron-transferring flavoprotein + CO2 (R02488, EC 1.3.8.6). Catalysed by glutaryl-CoA dehydrogenase: JJN09_26520.
9) Crotonoyl-CoA <=> (S)-3-Hydroxybutanoyl-CoA. Reaction R03026 (JJN09_05080, JJN09_28895, fadB), as in step 26 of module M00087.
10) (S)-3-Hydroxybutanoyl-CoA <=> Acetoacetyl-CoA. Reaction R01975 (JJN09_28895, fadB), as in step 27 of module M00087.
11) Acetoacetyl-CoA <=> Acetyl-CoA. Reaction R00238 (JJN09_05070, JJN09_11110, JJN09_15170, JJN09_28890, JJN09_05400, JJN09_05570, fadA, JJN09_17505), as in step 28 of module M00087.

[Methylcitrate cycle (module M00982, complete in this genome)]
1) Oxaloacetate + Propanoyl-CoA <=> 2-Methylcitrate. 2-Methylcitrate + CoA <=> Propanoyl-CoA + Oxaloacetate + H2O (R00931, EC 2.3.3.5). Catalysed by 2-methylcitrate synthase: prpC.
2) 2-Methylcitrate <=> 2-Methyl-trans-aconitate. 2-Methylcitrate <=> 2-Methyl-trans-aconitate + H2O (R11263, EC 4.2.1.117). Catalysed by 2-methylcitrate dehydratase (2-methyl-trans-aconitate forming): acnD (JJN09_27300).
3) 2-Methyl-trans-aconitate <=> (Z)-But-2-ene-1,2,3-tricarboxylate (R11264, EC 5.3.3.-). Catalysed by 2-methylaconitate isomerase: prpF (JJN09_27295).
- Alternative to steps 2-3: 2-Methylcitrate <=> (Z)-But-2-ene-1,2,3-tricarboxylate. 2-Methylcitrate <=> (Z)-But-2-ene-1,2,3-tricarboxylate + H2O (R04424, EC 4.2.1.79). Catalysed by 2-methylcitrate dehydratase: prpD (JJN09_27290).
4) (Z)-But-2-ene-1,2,3-tricarboxylate <=> (2S,3R)-3-Hydroxybutane-1,2,3-tricarboxylate. (2S,3R)-3-Hydroxybutane-1,2,3-tricarboxylate <=> (Z)-But-2-ene-1,2,3-tricarboxylate + H2O (R04425, EC 4.2.1.99). Catalysed by aconitate hydratase 2 / 2-methylisocitrate dehydratase: acnB; aconitate hydratase A / 2-methylisocitrate dehydratase: acnA.
